AGORA2 Enterococcus faecium E1604: Methionine and cysteine metabolism
Organism: Enterococcus faecium E1604
12 reactions and 17 genes.

1. S-adenosylhomocysteine nucleosidase reversible, EC 3.2.2.9
   S-Adenosyl-L-homocysteine + H2O <-> Adenine + S-Ribosyl-L-homocysteine  (cytosol)
   Genes: OIG_RS15865 and OIG_RS15865

2. S-ribosylhomocysteine cleavage enzyme, EC 4.4.1.21
   S-Ribosyl-L-homocysteine -> 4,5-dihydroxy-2,3-pentanedione + L-homocysteine  (cytosol)
   Genes: OIG_RS16195

3. Cystathionine Beta-Synthase, EC 4.2.1.22
   L-homocysteine + L-serine -> L-cystathionine + H2O  (cytosol)
   Genes: 1138902.3.2015_8.peg or 1138902.3.937_5.peg

4. Cystathionine G-Lyase, EC 4.4.1.1
   L-cystathionine + H2O -> 2-Oxobutanoate + L-cysteine + Ammonium  (cytosol)
   Genes: OIG_RS16190

5. Cysteine Desulfhydrase, EC 4.4.1.1
   L-cysteine + H2O -> Hydrogen sulfide + Ammonium + Pyruvate  (cytosol)
   Genes: OIG_RS16190 or OIG_RS08045

6. cysteine synthase, EC 2.5.1.47
   O-Acetyl-L-serine + Hydrogen sulfide -> Acetate + L-cysteine + H+  (cytosol)
   Genes: 1138902.3.2015_8.peg or 1138902.3.937_5.peg

7. cysteine synthase (Thiosulfate), EC 2.5.1.47
   O-Acetyl-L-serine + Reduced thioredoxin + thiosulfate(2-) <-> Acetate + L-cysteine + H+ + Sulfite + Oxidized thioredoxin  (cytosol)
   Genes: OIG_RS11070

8. L-methionine-S-oxide reductase, reversible, EC 1.8.4.13, 1.8.4.14
   L-Methionine Sulfoxide + Reduced thioredoxin <-> H2O + L-methionine + Oxidized thioredoxin  (cytosol)
   Genes: OIG_RS16900 or OIG_RS10020 or OIG_RS18570

9. Methionine Adenosyltransferase, EC 2.5.1.6
   ATP + H2O + L-methionine -> S-Adenosyl-L-methionine + phosphate + Diphosphate  (cytosol)
   Genes: OIG_RS06470

10. 5 methyltetrahydropteroyltriglutamate homocysteine S methyltransferase, EC 2.1.1.14
   5 Methyltetrahydropteroyltri L glutamate + L-homocysteine -> L-methionine + Tetrahydropteroyltri L glutamate  (cytosol)
   Genes: 1138902.3.1209_20.peg or 1138902.3.1801_20.peg

11. Serine acetyltransferase (EC 2.3.1.30)
   Acetyl-CoA + L-serine -> O-Acetyl-L-serine + CoA  (cytosol)
   Genes: 1138902.3.2005_3.peg or 1138902.3.2568_1.peg

12. L-Serine Ammonia-Lyase Ec:4.3.1.17
   L-serine -> Ammonium + Pyruvate  (cytosol)
   Genes: OIG_RS07100 and OIG_RS07095

Genes: OIG_RS15865, OIG_RS16190, OIG_RS08045, 1138902.3.2015_8.peg, 1138902.3.937_5.peg, OIG_RS11070, OIG_RS06470, OIG_RS16900, OIG_RS10020, OIG_RS18570, 1138902.3.1209_20.peg, 1138902.3.1801_20.peg, OIG_RS16195, 1138902.3.2005_3.peg, 1138902.3.2568_1.peg, OIG_RS07100, OIG_RS07095